Path2Models BMID000000141513: Vitamin B6 metabolism
Organism: Thermomonospora curvata (strain ATCC 19995 / DSM 43183 / JCM 3096 / NCIMB 10081)
16 reactions and 19 genes.
The model assigns no subsystems; reactions are grouped by the KEGG pathway of their KEGG reaction, so a group may be only a fragment of its pathway. Arrows are two-way because the pipeline did not curate directions.

reaction | equation | compartment | EC | gene rule | PMID
Pyridoxamine-5'-phosphate:oxygen oxidoreductase (deaminating) | H2O + pyridoxamine 5'-phosphate(1-) + dioxygen <=> NH4(+) + pyridoxal 5'-phosphate + hydrogen peroxide | intracellular | 1.4.3.5 | Tcur_0835 or MetaCyc_GHHD_30_MONOMER or MetaCyc_GHHD_507_MONOMER or MetaCyc_GHHD_508_MONOMER or MetaCyc_GHHD_843_MONOMER or MetaCyc_GHHD_1089_MONOMER or MetaCyc_GHHD_1603_MONOMER or MetaCyc_GHHD_2028_MONOMER or MetaCyc_GHHD_2194_MONOMER or MetaCyc_GHHD_2714_MONOMER or MetaCyc_GHHD_851_MONOMER | -
Pyridoxamine:oxygen oxidoreductase (deaminating) | H2O + dioxygen + pyridoxaminium(1+) <=> NH4(+) + hydrogen peroxide + pyridoxal | intracellular | 1.4.3.5 | Tcur_0835 | -
Pyridoxine:oxygen oxidoreductase (deaminating) | dioxygen + pyridoxine <=> hydrogen peroxide + pyridoxal | intracellular | 1.1.3.12, 1.4.3.5 | Tcur_0835 | -
Pyridoxine:NADP+ 4-oxidoreductase | H(+) + pyridoxal + NADPH <=> pyridoxine + NADP(+) | intracellular | 1.1.1.65 | Tcur_0835 | -
ATP:pyridoxine 5'-phosphotransferase | H(+) + pyridoxine 5'-phosphate(2-) + ADP <=> ATP + pyridoxine | intracellular | 2.7.1.-, 2.7.1.35 | - | -
ATP:pyridoxal 5'-phosphotransferase | H(+) + pyridoxal 5'-phosphate + ADP <=> ATP + pyridoxal | intracellular | 2.7.1.35 | - | -
Pyridoxal 5-phosphate synthase | H(+) + pyridoxal 5'-phosphate + 3 H2O + L-glutamate + phosphate <=> D-ribulose 5-phosphate(2-) + L-glutamine zwitterion + D-glyceraldehyde 3-phosphate | intracellular | 4.3.3.6 | Tcur_2107 or Tcur_2105 | -
Pyridoxine 5-phosphate:oxygen oxidoreductase | dioxygen + pyridoxine 5'-phosphate(2-) <=> pyridoxal 5'-phosphate + hydrogen peroxide | intracellular | 1.4.3.5 | Tcur_0835 or MetaCyc_GHHD_851_MONOMER | -
ATP:pyridoxal 5'-phosphotransferase | H(+) + pyridoxamine 5'-phosphate(1-) + ADP <=> ATP + pyridoxaminium(1+) | intracellular | 2.7.1.35 | - | -
R07406 | 2 H(+) + (2S)-2-amino-3-oxo-4-(phosphonatooxy)butanoate <=> 3-ammonio-2-oxopropyl phosphate(1-) + CO(2) | intracellular | 1.1.1.262 | - | -
pyridoxine 5'-phosphate synthase | H(+) + 2 H2O + pyridoxine 5'-phosphate(2-) + phosphate <=> 3-ammonio-2-oxopropyl phosphate(1-) + 1-deoxy-D-xylulose 5-phosphate(2-) | intracellular | 2.6.99.2 | - | -
O-Phospho-4-hydroxy-L-threonine phospho-lyase (adding water) | H2O + 4-(phosphonooxy)-L-threonine <=> 4-hydroxy-L-threonine + phosphate | intracellular | 4.2.3.1 | Tcur_0801 or Tcur_3938 | -
O-Phospho-4-hydroxy-L-threonine:2-oxoglutarate aminotransferase | 2-oxoglutarate + 4-(phosphonooxy)-L-threonine <=> (R)-3-hydroxy-2-oxo-4-(phosphonatoooxy)butanoate + L-glutamate | intracellular | 2.6.1.52 | Tcur_0832 or MetaCyc_GHHD_848_MONOMER | -
4-phospho-D-erythronate:NAD+ 2-oxidoreductase | H(+) + NADH(2-) + (R)-3-hydroxy-2-oxo-4-(phosphonatoooxy)butanoate <=> 4-O-phosphonato-D-erythronate(3-) + NAD(+) | intracellular | 1.1.1.290 | MetaCyc_GHHD_3607_MONOMER | -
D-erythrose 4-phosphate:NAD+ oxidoreductase | H2O + D-erythrose 4-phosphate(2-) + NAD(+) <=> 2 H(+) + NADH(2-) + 4-O-phosphonato-D-erythronate(3-) | intracellular | 1.2.1.72 | MetaCyc_GHHD_2245_MONOMER | -
NAD-dependent threonine 4-phosphate dehydrogenase | 2 H(+) + NADH(2-) + (2S)-2-amino-3-oxo-4-(phosphonatooxy)butanoate <=> 4-(phosphonooxy)-L-threonine + NAD(+) | intracellular | 1.1.1.262 | - | -

Genes: Tcur_2107, Tcur_2105, Tcur_0835, MetaCyc_GHHD_30_MONOMER, MetaCyc_GHHD_507_MONOMER, MetaCyc_GHHD_508_MONOMER, MetaCyc_GHHD_843_MONOMER, MetaCyc_GHHD_1089_MONOMER, MetaCyc_GHHD_1603_MONOMER, MetaCyc_GHHD_2028_MONOMER, MetaCyc_GHHD_2194_MONOMER, MetaCyc_GHHD_2714_MONOMER, MetaCyc_GHHD_851_MONOMER, Tcur_0801, Tcur_3938, Tcur_0832, MetaCyc_GHHD_848_MONOMER, MetaCyc_GHHD_3607_MONOMER, MetaCyc_GHHD_2245_MONOMER